Glycine, serine, alanine, and threonine metabolism in Bacillus cereus VD048
Subsystem of AGORA2 Bacillus cereus VD048, a genome-scale metabolic model of Bacillus cereus VD048, version 2.01. It holds 25 reactions and 39 genes.

reaction | equation | compartment | EC | gene rule | PMID
aspartate kinase, irreversible | L-aspartate + ATP → 4-Phospho-L-aspartate + ADP | cytosol | - | 1053226.3.1137.peg or 1053226.3.3118.peg | -
aspartate-semialdehyde dehydrogenase | L-Aspartate 4-semialdehyde + NADP+ + phosphate ⇌ 4-Phospho-L-aspartate + H+ + NADPH | cytosol | 1.2.1.11 | 1053226.3.1136_2.peg or 1053226.3.2571_2.peg | -
choline dehydrogenase | Choline + NAD+ → betaine aldehyde + H+ + NADH | cytosol | 1.1.1.-, 1.1.1.1 | IIG_RS11185 or WP_002165894.1 or WP_002165322.1 or IIG_RS02615 or WP_002014240.1 or IIG_RS13270 or WP_002013180.1 | -
betaine-aldehyde dehydrogenase | betaine aldehyde + H2O + NAD+ → glycine betaine + 2 H+ + NADH | cytosol | 1.2.1.8 | IIG_RS17180 | -
betaine-aldehyde dehydrogenase | betaine aldehyde + H2O + NADP+ → glycine betaine + 2 H+ + NADPH | cytosol | 1.2.1.8 | IIG_RS17180 | -
L-Serine hydro-lyase (adding homocysteine) | Hydrogen sulfide + L-serine → L-cysteine + H2O | cytosol | - | IIG_RS02600 | -
pro-D[c]:oxygen oxidoreductase (deaminating) | O2 + D-proline → 1-pyrroline-2-carboxylate + Hydrogen peroxide + H+ | cytosol | 1.4.3.3 | IIG_RS10490 | -
Glycine Hydroxymethyltransferase, Reversible | L-serine + 5,6,7,8-Tetrahydrofolate ⇌ Glycine + H2O + 5,10-Methylenetetrahydrofolate | cytosol | 2.1.2.1 | 1053226.3.4455.peg | -
glycine-cleavage complex | Glycine + H+ + Lipoylprotein → S-Aminomethyldihydrolipoylprotein + CO2 | cytosol | 1.4.4.2 | IIG_RS03295 or IIG_RS03290 | -
glycine cleavage complex | S-Aminomethyldihydrolipoylprotein + 5,6,7,8-Tetrahydrofolate → Dihydrolipolprotein + 5,10-Methylenetetrahydrofolate + Ammonium | cytosol | 2.1.2.10 | (IIG_RS23135 and IIG_RS03285) or (IIG_RS27170 or WP_002167055.1) | -
glycine-cleavage complex | Dihydrolipolprotein + NAD+ → H+ + Lipoylprotein + NADH | cytosol | 1.8.1.4 | (IIG_RS23135 and unknown gene) or (IIG_RS03290 and IIG_RS23135 and IIG_RS03295) | -
glycine C-acetyltransferase irreversible | Acetyl-CoA + Glycine → L-2-amino-3-oxobutanoic acid + CoA | cytosol | - | 1053226.3.5723_4.peg | -
glycerate dehydrogenase | H+ + 3-hydroxypyruvate + NADH ⇌ D-glycerate + NAD+ | cytosol | 1.1.1.29 | (IIG_RS23550 or IIG_RS16885) or (IIG_RS23550 or IIG_RS16885) or (IIG_RS23550 or IIG_RS16885) | -
Glycerate dehydrogenase (NADP) | H+ + 3-hydroxypyruvate + NADPH ⇌ D-glycerate + NADP+ | cytosol | 1.1.1.79, 1.1.1.81 | (IIG_RS23550 or IIG_RS16885) or (IIG_RS23550 or IIG_RS16885) | -
homoserine dehydrogenase (NADH) | L-homoserine + NAD+ ⇌ L-Aspartate 4-semialdehyde + H+ + NADH | cytosol | 1.1.1.3 | 1053226.3.2249.peg or 1053226.3.2954.peg or 1053226.3.4372.peg | -
homoserine dehydrogenase (NADPH) | L-homoserine + NADP+ ⇌ L-Aspartate 4-semialdehyde + H+ + NADPH | cytosol | 1.1.1.3 | 1053226.3.2249.peg or 1053226.3.2954.peg or 1053226.3.4372.peg | -
homoserine kinase | ATP + L-homoserine → ADP + H+ + O-phosphonato-L-homoserine(2-) | cytosol | 2.7.1.39 | 1053226.3.2952_6.peg | -
Threonine Synthase | H2O + O-phosphonato-L-homoserine(2-) → phosphate + L-threonine | cytosol | 4.2.3.1 | 1053226.3.2953.peg | -
Threonine aldolase | L-threonine → Acetaldehyde + Glycine | cytosol | - | 1053226.3.1429.peg | -
L-threonine dehydrogenase | NAD+ + L-threonine → L-2-amino-3-oxobutanoic acid + H+ + NADH | cytosol | 1.1.1.103 | 1053226.3.5724.peg | -
L-Threonine Deaminase | L-threonine → 2-Oxobutanoate + Ammonium | cytosol | 4.3.1.19 | 1053226.3.2516_2.peg or 1053226.3.3066_3.peg | -
3-Phospho-D-glycerateNAD+ 2-oxidoreductase | 3-Phospho-D-glycerate + NAD+ ⇌ 3-phosphonatooxypyruvate(3-) + H+ + NADH | cytosol | 1.1.1.95 | 1053226.3.1743.peg | -
Phosphoserine Transaminase | 3-phosphonatooxypyruvate(3-) + L-glutamate → 2-Oxoglutarate + O-Phospho-L-serine | cytosol | 2.6.1.52 | 1053226.3.1742_2.peg | -
sarcosine oxidase | H2O + O2 + Sarcosine → formaldehyde + Glycine + Hydrogen peroxide | cytosol | 1.5.3.1 | unknown gene and (IIG_RS10470 or IIG_RS10475) | -
d_Serine deaminase | D-serine → Ammonium + Pyruvate | cytosol | 4.3.1.18 | IIG_RS15325 or WP_002012258.1 | -

Genes: 1053226.3.1136_2.peg, 1053226.3.2571_2.peg, 1053226.3.1137.peg, 1053226.3.3118.peg, IIG_RS17180, IIG_RS11185, WP_002165894.1, WP_002165322.1, IIG_RS02615, WP_002014240.1, IIG_RS13270, WP_002013180.1, IIG_RS02600, IIG_RS10490, IIG_RS03295, IIG_RS03290, IIG_RS23135, IIG_RS03285, IIG_RS27170, WP_002167055.1, 1053226.3.4455.peg, 1053226.3.5723_4.peg, IIG_RS23550, IIG_RS16885, 1053226.3.2249.peg, 1053226.3.2954.peg, 1053226.3.4372.peg, 1053226.3.2952_6.peg, 1053226.3.1743.peg, 1053226.3.1742_2.peg, IIG_RS10470, IIG_RS10475, IIG_RS15325, WP_002012258.1, 1053226.3.1429.peg, 1053226.3.5724.peg, 1053226.3.2516_2.peg, 1053226.3.3066_3.peg, 1053226.3.2953.peg